Lactobacillus salivarius CECT 5713 (Tjmoutinho/Lactobacillus): Galactose metabolism
Organism: Ligilactobacillus salivarius CECT 5713
12 reactions and 13 genes.
The model file names no subsystems; reactions are grouped by the subsystem or pathway that their identifiers have in BiGG, VMH, KEGG or MetaCyc, so a group may be only a fragment of its pathway.

1. UTP:D-Tagatose 6-phosphate 1-phosphotransferase (rxn02316_c), EC 2.7.1.11
   UTP + D-Tagatose 6-phosphate <-> UDP + H+ + D-Tagatose 1,6-biphosphate  (cytosol)
   Genes: 712961_._3_._peg_._1444 or 712961_._3_._peg_._227

2. CTP:D-Tagatose 6-phosphate 1-phosphotransferase (rxn02315_c), EC 2.7.1.11
   CTP + D-Tagatose 6-phosphate <-> H+ + CDP + D-Tagatose 1,6-biphosphate  (cytosol)
   Genes: 712961_._3_._peg_._1444 or 712961_._3_._peg_._227

3. ATP:D-tagatose-6-phosphate 1-phosphotransferase (rxn02314_c), EC 2.7.1.11, 2.7.1.144, 2.7.1.56
   ATP + D-Tagatose 6-phosphate <-> ADP + H+ + D-Tagatose 1,6-biphosphate  (cytosol)
   Genes: 712961_._3_._peg_._1659 or 712961_._3_._peg_._588 or (712961_._3_._peg_._1444 or 712961_._3_._peg_._227) or 712961_._3_._peg_._88

4. ITP:D-Tagatose 6-phosphate 1-phosphotransferase (rxn02317_c), EC 2.7.1.11
   ITP + D-Tagatose 6-phosphate <-> H+ + IDP + D-Tagatose 1,6-biphosphate  (cytosol)
   Genes: 712961_._3_._peg_._1444 or 712961_._3_._peg_._227

5. UDPglucose 4-epimerase (rxn00214_c), EC 5.1.3.2
   UDP-glucose <-> UDP-galactose  (cytosol)
   Genes: 712961_._3_._peg_._1284 or 712961_._3_._peg_._692 or 712961_._3_._peg_._89

6. UDP-D-galactopyranose furanomutase (rxn00358_c), EC 5.4.99.9
   UDP-galactose <-> UDP-D-galacto-1,4-furanose  (cytosol)
   Genes: 712961_._3_._peg_._1338

7. UTP:alpha-D-galactose-1-phosphate uridylyltransferase (rxn00355_c), EC 2.7.7.10
   UTP + D-Galactose 1-phosphate <-> PPi + UDP-galactose  (cytosol)
   Genes: 712961_._3_._peg_._772 or 712961_._3_._peg_._91

8. a-galactosidase (stachyose) (rxn02596_c), EC 3.2.1.22
   H2O + Stachyose -> Galactose + Melitose  (cytosol)
   Genes: 712961_._3_._peg_._742 or 712961_._3_._peg_._92

9. melibiose galactohydrolase (rxn00817_c), EC 3.2.1.22
   H2O + Melibiose <-> D-Glucose + Galactose  (cytosol)
   Genes: 712961_._3_._peg_._742 or 712961_._3_._peg_._92

10. ATP:D-galactose 1-phosphotransferase (rxn00808_c), EC 2.7.1.6
   ATP + Galactose <-> ADP + H+ + D-Galactose 1-phosphate  (cytosol)
   Genes: 712961_._3_._peg_._88

11. Raffinose galactohydrolase (rxn00818_c), EC 3.2.1.22
   H2O + Melitose -> Sucrose + Galactose  (cytosol)
   Genes: 712961_._3_._peg_._742 or 712961_._3_._peg_._92

12. rxn03838 (rxn03838_c), EC 3.2.1.22
   H2O + Manninotriose -> Galactose + Melibiose  (cytosol)
   Genes: 712961_._3_._peg_._742 or 712961_._3_._peg_._92

Genes: 712961_._3_._peg_._1444, 712961_._3_._peg_._227, 712961_._3_._peg_._1659, 712961_._3_._peg_._588, 712961_._3_._peg_._88, 712961_._3_._peg_._1284, 712961_._3_._peg_._692, 712961_._3_._peg_._89, 712961_._3_._peg_._1338, 712961_._3_._peg_._742, 712961_._3_._peg_._92, 712961_._3_._peg_._772, 712961_._3_._peg_._91